Methane metabolism in Roseomonas mucosa
Subsystem of 207340.11 (emmamglass/ProbioticsAndWomensHealth), a genome-scale metabolic model of Roseomonas mucosa. It holds 9 reactions and 15 genes.
The model file names no subsystems; reactions are grouped by the subsystem or pathway that their identifiers have in BiGG, VMH, KEGG or MetaCyc, so a group may be only a fragment of its pathway.
Gene identifiers with a prefix, such as dgg:DGI_3088, appear to be sequence matches in KEGG and can belong to other species.

reaction | equation | compartment | EC | gene rule | PMID
rxn07849 | Formylmethanofuran + H2O ⇌ Methanofuran + Formate | cytosol | 1.2.99.5 | dgg:DGI_3088 | -
S-FORMYLGLUTATHIONE-HYDROLASE-RXN | S-Formylglutathione + H2O ⇌ GSH + Formate + H+ | cytosol | 3.1.2.12 | bmz:BM28_A0136 or rmuc:FOB66_08405 or cfh:C1707_11510 | -
Formate dehydrogenase (NADP+) | NADP + Formate → NADPH + CO2 | cytosol | 1.17.1.10, 1.2.1.43 | geb:GM18_3695 | -
5,10-methylenetetrahydromethanopterin:glycine hydroxymethyltransferase | H4MPT + L-Serine ⇌ 5,10-Methylenetetrahydromethanopterin + H2O + Glycine | cytosol | 2.1.2.-, 2.1.2.1 | aji:C0Z10_10315 or ros:CTJ15_08605 | -
(R)-2-phospho-3-sulfolactate phosphohydrolase | (2R)-Phosphosulfolactate + H2O → (2R)-3-Sulfolactate + Phosphate | cytosol | 3.1.3.71 | rgi:RGI145_07495 or rmuc:FOB66_09545 | -
Fructose-Bisphosphate Aldolase, Putative | Glycerone-phosphate + Glyceraldehyde3-phosphate ⇌ D-fructose-1,6-bisphosphate | cytosol | 4.1.2.13 | ros:CTJ15_16205 or rmuc:FOB66_12695 | -
Phosphofructokinase | ATP + D-fructose-6-phosphate ⇌ ADP + H+ + D-fructose-1,6-bisphosphate | cytosol | 2.7.1.11 | ros:CTJ15_06350 | -
Fructose-1,6-Bisphosphatase, Putative / D-Fructose-1,6-Bisphosphate 1-Phosphohydrolase, Putative / Fbpase, Putative | H2O + D-fructose-1,6-bisphosphate ⇌ Phosphate + D-fructose-6-phosphate | cytosol | 3.1.3.11 | ros:CTJ15_10455 | -
RXN-2962 | S-(Hydroxymethyl)glutathione + NAD ⇌ NADH + H+ + S-Formylglutathione | cytosol | 1.-.-.-, 1.1.1.284 | ros:CTJ15_10805 or dru:Desru_2528 | -